Steroid metabolism in Homo sapiens
Subsystem of blankName (saracardoso/Metabolic_Models), a genome-scale metabolic model of Homo sapiens. It holds 73 reactions and 92 genes.

1. MAR01644, EC 4.2.1.107
   3alpha,7alpha,12alpha-trihydroxy-5beta-cholest-24-enoyl-CoA + H2O => (24R,25R)3alpha,7alpha,12alpha,24-tetrahydroxy-5beta-cholestanoyl-CoA  (mitochondria)
   Genes: ACAA1 and EHHADH and HSD17B4
   Evidence: PMID 10709654
   KEGG R04813

2. MAR01651, EC 1.1.1.35, 1.1.1.211
   (24R,25R)3alpha,7alpha,12alpha,24-tetrahydroxy-5beta-cholestanoyl-CoA + NAD+ <=> 3alpha,7alpha,12alpha-trihydroxy-5beta-24-oxocholestanoyl-CoA + H+ + NADH  (mitochondria)
   Genes: HSD17B10 and HADHA and HADH
   Evidence: PMID 10709654
   KEGG R04812

3. MAR01920, EC 3.1.6.2
   cholesterol-sulfate + H2O => cholesterol + H+ + sulfate  (cytosol)
   Genes: STS
   Evidence: PMID 1606923, 10049998
   KEGG R08941; MetaNetX MNXR104607, MNXR112432 Closed in the default model.

4. MAR01924
   cholesterol + STAR => cholesterol-STAR  (cytosol)
   Genes: STARD7 or STARD8 or STARD13 or STAR or STARD9 or STARD4 or STARD5 or STARD6 or STARD10
   Evidence: PMID 15897605 Closed in the default model.

5. MAR01926
   cholesterol-STAR => cholesterol + STAR  (mitochondria)
   Evidence: PMID 16973755 Closed in the default model.

6. MAR01927, EC 1.14.13.-
   cholesterol + H+ + NADPH + O2 => 22beta-hydroxycholesterol + H2O + NADP+  (mitochondria)
   Genes: COQ6 or CYP2E1 or CYP4V2
   Evidence: PMID 9578606, 3024157
   KEGG R02723; MetaNetX MNXR107692, MNXR124738 Closed in the default model.

7. MAR01928, EC 1.14.15.16
   22beta-hydroxycholesterol + H+ + NADPH + O2 => 20alpha,22beta dihydroxycholesterol + H2O + NADP+  (mitochondria)
   Genes: CYP11A1
   Evidence: PMID 3024157, 9578606
   KEGG R04855; MetaNetX MNXR109168, MNXR124740 Closed in the default model.

8. MAR01929, EC 1.14.15.16
   20alpha,22beta dihydroxycholesterol + H+ + NADPH + O2 => 2 H2O + isocaproic-aldehyde + NADP+ + pregnenolone  (mitochondria)
   Genes: CYP11A1
   Evidence: PMID 9578606, 3024157
   KEGG R03933; MetaNetX MNXR108536 Closed in the default model.

9. MAR07935, EC 1.14.15.6
   cholesterol + H+ + NADPH + 2 O2 => 2 H2O + isocaproic-aldehyde + NADP+ + pregnenolone  (mitochondria)
   Genes: CYP11A1
   MetaNetX MNXR102249

10. Formation of 21-hydroxypregnenolone, EC 1.14.99.10
   H+ + NADPH + O2 + pregnenolone => 21-hydroxypregnenolone + H2O + NADP+  (cytosol)
   Genes: CYP21A2
   KEGG R03784; MetaNetX MNXR108421 Closed in the default model.

11. Formation of 11-deoxycorticosterone, EC 1.1.1.145, 5.3.3.1
   21-hydroxypregnenolone + NAD+ => 11-deoxycorticosterone + H+ + NADH  (cytosol)
   Genes: HSD3B1 or HSD3B2
   KEGG R04163; MetaNetX MNXR108701 Closed in the default model.

12. MAR01948, EC 1.14.99.10
   17alpha-hydroxypregnenolone + H+ + NADPH + O2 => 17alpha,21-dihydroxypregnenolone + H2O + NADP+  (cytosol)
   Genes: CYP21A2
   KEGG R04675; MetaNetX MNXR109038 Closed in the default model.

13. MAR01949, EC 1.1.1.145, 5.3.3.1
   17alpha,21-dihydroxypregnenolone + NAD+ => 11-deoxycortisol + H+ + NADH  (cytosol)
   Genes: HSD3B1 or HSD3B2
   KEGG R04849; MetaNetX MNXR109163 Closed in the default model.

14. MAR01990, EC 1.14.99.10
   cortisol + H2O + NADP+ => 21-deoxycortisol + H+ + NADPH + O2  (cytosol)
   Genes: CYP21A2
   KEGG R02838; MetaNetX MNXR107766 Closed in the default model.

15. MAR01991, EC 1.14.99.9
   21-deoxycortisol + H2O + NADP+ => 11beta-hydroxyprogesterone + H+ + NADPH + O2  (cytosol)
   Genes: CYP17A1
   KEGG R04852; MetaNetX MNXR109165 Closed in the default model.

16. MAR01992, EC 1.14.99.10
   11beta-hydroxyprogesterone + H+ + NADPH + O2 => corticosterone + H2O + NADP+  (cytosol)
   Genes: CYP21A2
   KEGG R03849; MetaNetX MNXR108474

17. MAR02003, EC 1.1.1.213
   3alpha-hydroxy-5alpha-pregnan-20-one + NADP+ <=> 5alpha-pregnane-3,20-dione + H+ + NADPH  (cytosol)
   Genes: AKR1C2 or AKR1C1 or AKR1C3 or AKR1C4
   KEGG R08957; MetaNetX MNXR110839

18. MAR02002, EC 1.3.1.30
   5alpha-pregnane-3,20-dione + NADP+ <=> H+ + NADPH + progesterone  (cytosol)
   Genes: SRD5A3 or SRD5A1 or SRD5A2
   Rhea 21955, 21952; KEGG R02208; MetaNetX MNXR107374

19. MAR01993, EC 1.14.15.4
   H+ + NADPH + O2 + progesterone => 11beta-hydroxyprogesterone + H2O + NADP+  (cytosol)
   Genes: CYP11B1 or CYP11B2
   KEGG R02218; MetaNetX MNXR107383

20. MAR02007, EC 1.14.99.10
   H+ + NADPH + O2 + progesterone => 11-deoxycorticosterone + H2O + NADP+  (cytosol)
   Genes: CYP21A2
   Evidence: PMID 3487786, 3038528
   MetaNetX MNXR123737

21. MAR07976
   H+ + NADPH + progesterone => 20alpha-hydroxy-4-pregnen-3-one + NADP+  (cytosol)
   Genes: AKR1C1
   KEGG R02209; MetaNetX MNXR95667

22. MAR10066
   20alpha-hydroxy-4-pregnen-3-one + NAD+ => H+ + NADH + progesterone  (cytosol)
   Genes: AKR1C1
   Evidence: PMID 11013348, 6935192, 10557352, 8172618
   KEGG R02207 Closed in the default model.

23. MAR02004, EC 1.1.1.50
   5alpha-pregnane-3,20-dione + H+ + NADH <=> allopregnanolone + NAD+  (cytosol)
   Genes: AKR1C4
   Evidence: PMID 12416991
   MetaNetX MNXR103630

24. MAR02005, EC 1.14.99.10
   allopregnanolone + H+ + NADH + O2 => 21-hydroxyallopregnanolone + H2O + NAD+  (cytosol)
   Genes: CYP21A2
   Evidence: PMID 12376740
   MetaNetX MNXR103631

25. MAR02009, EC 1.14.15.4
   11-deoxycorticosterone + H+ + NADPH + O2 => corticosterone + H2O + NADP+  (mitochondria)
   Genes: CYP11B1 or CYP11B2
   Evidence: PMID 2592361, 1741400
   MetaNetX MNXR124770 Closed in the default model.

26. MAR02010, EC 1.14.15.5
   corticosterone + H+ + NADPH + O2 => 18-hydroxycorticosterone + H2O + NADP+  (mitochondria)
   Genes: CYP11B2
   Evidence: PMID 2592361, 2256920
   MetaNetX MNXR124768 Closed in the default model.

27. MAR02011, EC 1.14.15.5
   18-hydroxycorticosterone + H+ + NADPH + O2 => aldosterone + 2 H2O + NADP+  (mitochondria)
   Genes: CYP11B2
   Evidence: PMID 2592361, 2256920
   MetaNetX MNXR124766 Closed in the default model.

28. MAR04766, EC 2.4.1.17
   bilirubin + 2 UDP-glucuronate => bilirubin-bisglucuronoside + 2 UDP  (endoplasmic reticulum)
   Genes: UGT2B10 or UGT2A3 or UGT2B28 or UGT3A1 or UGT2B4 or UGT1A6 or UGT3A2 or UGT2B7 or UGT2A1 or UGT2B15 or UGT2B17 or UGT2B11 or UGT1A5 or UGT1A9 or UGT1A1 or UGT1A8 or UGT1A10 or UGT1A3 or UGT1A7 or UGT1A4
   Evidence: PMID 10575553, 12920162, 16399341
   KEGG R02389; MetaNetX MNXR105097, MNXR107483 Closed in the default model.

29. MAR06795, EC 1.11.1.8
   2 3,5-diiodo-L-tyrosine + H2O2 => dehydroalanine + 2 H2O + thyroxine  (cytosol)
   Genes: TPO
   KEGG R03208; MetaNetX MNXR108021 Closed in the default model.

30. MAR06796, EC 1.11.1.8
   3,5-diiodo-L-tyrosine + 3-iodo-L-tyrosine + H2O2 => dehydroalanine + 2 H2O + triiodothyronine  (cytosol)
   Genes: TPO

31. MAR07930, EC 5.3.3.1
   NAD+ + pregnenolone => H+ + NADH + progesterone  (cytosol)
   Genes: HSD3B1 or HSD3B2
   KEGG R02216; MetaNetX MNXR100726 Closed in the default model.

32. MAR07934, EC 1.14.15.5
   11-deoxycorticosterone + H+ + NADPH + 2 O2 => aldosterone + 2 H2O + NADP+  (mitochondria)
   Genes: CYP11B2
   MetaNetX MNXR102252

33. MAR07936, EC 1.14.99.9
   17alpha-hydroxypregnenolone + H+ + NADPH + 0.5 O2 => acetaldehyde + dehydroepiandrosterone + H2O + NADP+  (endoplasmic reticulum)
   Genes: CYP17A1
   MetaNetX MNXR102254 Closed in the default model.

34. MAR07954, EC 5.3.3.1
   dehydroepiandrosterone + NAD+ => 4-androstene-3,17-dione + H+ + NADH  (endoplasmic reticulum)
   Genes: HSD3B1 or HSD3B2
   KEGG R01837; MetaNetX MNXR100727 Closed in the default model.

35. MAR07940
   4-androstene-3,17-dione + NADPH + 2 O2 => estrone + formate + 2 H2O + NADP+  (endoplasmic reticulum)
   Genes: CYP3A43 or CYP2D6 or CYP3A5 or CYP2C18 or CYP2E1 or CYP2J2 or CYP19A1 or CYP1B1 or CYP2C9 or CYP2C8 or CYP1A1 or CYP1A2 or CYP4B1 or CYP2U1 or CYP3A4 or CYP3A7 or CYP2S1 or CYP4F11 or CYP4Z1 or CYP4F12 or CYP4X1 or CYP4F8 or CYP2B6 or CYP2F1 or CYP2A13 or CYP2A7 or CYP2A6 or CYP3A7-CYP3A51P
   MetaNetX MNXR102259 Closed in the default model.

36. MAR07962, EC 2.4.1.17
   estrone + UDP-glucuronate => estrone-glucuronide + UDP  (endoplasmic reticulum)
   Genes: UGT1A1 or UGT1A8 or UGT1A10
   KEGG R02358; MetaNetX MNXR105096 Closed in the default model.

37. MAR07968, EC 1.1.1.62, 1.1.1.64
   estrone + H+ + NADH => estradiol-17beta + NAD+  (endoplasmic reticulum)
   Genes: HSD17B6 or HSD17B2 or HSD17B1 or HSD17B7 or HSD17B12 or HSD17B11 or HSD17B8
   KEGG R02352; MetaNetX MNXR100722 Closed in the default model.

38. MAR07648, EC 2.4.1.17
   estradiol-17beta + UDP-glucuronate => estradiol-17beta 3-glucuronide + UDP  (endoplasmic reticulum)
   Genes: UGT2B10 or UGT2A3 or UGT2B28 or UGT3A1 or UGT2B4 or UGT1A6 or UGT3A2 or UGT2B7 or UGT2A1 or UGT2B15 or UGT2B17 or UGT2B11 or UGT1A5 or UGT1A9 or UGT1A1 or UGT1A8 or UGT1A10 or UGT1A3 or UGT1A7 or UGT1A4
   KEGG R03091; MetaNetX MNXR105102, MNXR107942

39. ESTRr
   estradiol-17beta + H+ + NADPH + O2 => estriol + H2O + NADP+  (endoplasmic reticulum) Closed in the default model.

40. MAR07984, EC 2.4.1.17
   estriol + UDP-glucuronate => 16-glucuronide-estriol + UDP  (endoplasmic reticulum)
   Genes: UGT2B28 or UGT2B4 or UGT1A1 or UGT1A8 or UGT1A10
   KEGG R04683; MetaNetX MNXR105104

41. MAR02041, EC 1.1.1.62, 1.1.1.64
   estrone [endoplasmic reticulum] + H+ [cytosol] + NADPH [endoplasmic reticulum] => estradiol-17beta [endoplasmic reticulum] + NADP+ [endoplasmic reticulum]
   Genes: HSD17B6 or HSD17B2 or HSD17B1 or HSD17B7 or HSD17B12 or HSD17B11 or HSD17B8
   Evidence: PMID 19027824
   KEGG R02353 Closed in the default model.

42. Testicular 17-Beta-Hydroxysteroid Dehydrogenase, EC 1.1.1.62
   estrone + H+ + NADPH => estradiol-17beta + NADP+  (endoplasmic reticulum)
   Genes: HSD17B7
   Evidence: PMID 12732193
   MetaNetX MNXR100715

43. MAR07955, EC 1.1.1.239
   4-androstene-3,17-dione + H+ + NADH => NAD+ + testosterone  (endoplasmic reticulum)
   Genes: HSD17B6 or HSD17B2 or HSD17B8
   KEGG R01836; MetaNetX MNXR100716 Closed in the default model.

44. MAR07941
   NADPH + 2 O2 + testosterone => estradiol-17beta + formate + 2 H2O + NADP+  (endoplasmic reticulum)
   Genes: CYP3A43 or CYP2D6 or CYP3A5 or CYP2C18 or CYP2E1 or CYP2J2 or CYP19A1 or CYP1B1 or CYP2C9 or CYP2C8 or CYP1A1 or CYP1A2 or CYP4B1 or CYP2U1 or CYP3A4 or CYP3A7 or CYP2S1 or CYP4F11 or CYP4Z1 or CYP4F12 or CYP4X1 or CYP4F8 or CYP2B6 or CYP2F1 or CYP2A13 or CYP2A7 or CYP2A6 or CYP3A7-CYP3A51P
   MetaNetX MNXR102260 Closed in the default model.

45. MAR07957, EC 1.14.14.1
   H+ + NADPH + O2 + testosterone => 19-hydroxytestosterone + H2O + NADP+  (endoplasmic reticulum)
   Genes: CYP3A43 or CYP2D6 or CYP3A5 or CYP2C18 or CYP2E1 or CYP2J2 or CYP19A1 or CYP1B1 or CYP2C9 or CYP2C8 or CYP1A1 or CYP1A2 or CYP4B1 or CYP2U1 or CYP3A4 or CYP3A7 or CYP2C19 or CYP2S1 or CYP4F11 or CYP4Z1 or CYP4F12 or CYP4X1 or CYP4F8 or CYP2B6 or CYP2F1 or CYP2A13 or CYP2A7 or CYP2A6 or CYP3A7-CYP3A51P
   MetaNetX MNXR102285 Closed in the default model.

46. MAR07958, EC 1.14.14.1
   H+ + NADPH + O2 + testosterone => 6beta-hydroxytestosterone + H2O + NADP+  (endoplasmic reticulum)
   Genes: CYP3A7 or CYP3A7-CYP3A51P
   MetaNetX MNXR102287 Closed in the default model.

47. MAR07959, EC 2.4.1.17
   testosterone + UDP-glucuronate => testosterone glucuronide + UDP  (endoplasmic reticulum)
   Genes: UGT2B28 or UGT2B7 or UGT2B17 or UGT1A1 or UGT1A8 or UGT1A10
   KEGG R02502; MetaNetX MNXR105099

48. MAR07939, EC 5.3.3.1
   17alpha-hydroxypregnenolone + NAD+ => 17alpha-hydroxyprogesterone + H+ + NADH  (endoplasmic reticulum)
   Genes: HSD3B1 or HSD3B2
   KEGG R03327; MetaNetX MNXR100728 Closed in the default model.

49. MAR07928, EC 1.14.99.10
   17alpha-hydroxyprogesterone + H+ + NADPH + O2 => 11-deoxycortisol + H2O + NADP+  (endoplasmic reticulum)
   Genes: CYP21A2
   MetaNetX MNXR102263

50. MAR07938, EC 1.14.99.9
   17alpha-hydroxyprogesterone + H+ + NADPH + 0.5 O2 => 4-androstene-3,17-dione + acetaldehyde + H2O + NADP+  (endoplasmic reticulum)
   Genes: CYP17A1
   MetaNetX MNXR102257 Closed in the default model.

51. MAR07942, EC 1.1.1.146
   cortisone + H+ + NADPH <=> cortisol + NADP+  (endoplasmic reticulum)
   Genes: HSD11B1
   KEGG R02836; MetaNetX MNXR100713

52. MAR07943, EC 1.1.1.-
   cortisone + H+ + NADH <=> cortisol + NAD+  (endoplasmic reticulum)
   Genes: HSD11B2
   Rhea 50211, 50208; KEGG R02834; MetaNetX MNXR100714

53. RE2768R, EC 2.3.1.65
   cortisol + H+ + NADPH => 11beta-hydroxyandrost-4-ene-3,17-dione + acetaldehyde + H2O + NADP+  (endoplasmic reticulum)
   Genes: CYP17A1
   Evidence: PMID 10049998
   MetaNetX MNXR103724 Closed in the default model.

54. MAR07945, EC 3.1.6.2
   estrone 3-sulfate + H2O => estrone + H+ + sulfate  (endoplasmic reticulum)
   Genes: STS
   Rhea 31056, 31055; KEGG R03980; MetaNetX MNXR104606 Closed in the default model.

55. MAR07948, EC 3.1.6.2
   H2O + pregnenolone sulfate => H+ + pregnenolone + sulfate  (endoplasmic reticulum)
   Genes: STS
   KEGG R08942; MetaNetX MNXR104608 Closed in the default model.

56. MAR07931, EC 5.3.3.1
   NAD+ + pregnenolone => H+ + NADH + progesterone  (endoplasmic reticulum)
   Genes: HSD3B1 or HSD3B2
   KEGG R02216; MetaNetX MNXR100726 Closed in the default model.

57. MAR07932, EC 1.14.99.10
   H+ + NADPH + O2 + progesterone => 11-deoxycorticosterone + H2O + NADP+  (endoplasmic reticulum)
   Genes: CYP21A2
   MetaNetX MNXR102262 Closed in the default model.

58. MAR07937, EC 1.14.99.9
   H+ + NADPH + O2 + progesterone => 17alpha-hydroxyprogesterone + H2O + NADP+  (endoplasmic reticulum)
   Genes: CYP17A1
   MetaNetX MNXR102256 Closed in the default model.

59. MAR07950, EC 3.1.6.2
   cholesterol-sulfate + H2O => cholesterol + H+ + sulfate  (endoplasmic reticulum)
   Genes: STS
   KEGG R08941; MetaNetX MNXR104607 Closed in the default model.

60. MAR07952, EC 3.1.6.2
   dehydroepiandrosterone sulfate + H2O => dehydroepiandrosterone + H+ + sulfate  (endoplasmic reticulum)
   Genes: STS
   KEGG R03404; MetaNetX MNXR104605 Closed in the default model.

61. MAR07965, EC 2.4.1.17
   androsterone + UDP-glucuronate => androsterone-glucuronide + UDP  (endoplasmic reticulum)
   Genes: UGT2B28 or UGT2B7 or UGT2B17 or UGT1A1 or UGT1A8 or UGT1A10
   KEGG R02478; MetaNetX MNXR105098

62. MAR07970, EC 1.1.1.270
   androsterone + H+ + NADPH + 1.5 O2 => 16alpha-hydroxydehydroepiandrosterone + 2 H2O + NADP+  (endoplasmic reticulum)
   Genes: HSD17B7
   MetaNetX MNXR100723

63. MAR07971, EC 5.3.3.1
   16alpha-hydroxydehydroepiandrosterone + H+ + NADH => 5alpha-androstane-3,17-dione + H2O + NAD+  (endoplasmic reticulum)
   Genes: HSD3B1 or HSD3B2
   MetaNetX MNXR100729

64. MAR07972, EC 5.3.3.1
   16alpha-hydroxydehydroepiandrosterone + H+ + NADPH => 5alpha-androstane-3,17-dione + H2O + NADP+  (endoplasmic reticulum)
   Genes: HSD3B1 or HSD3B2
   MetaNetX MNXR100730 Closed in the default model.

65. MAR07973, EC 5.3.3.1
   17alpha-hydroxypregnenolone + NAD+ => 17alpha-hydroxyprogesterone + H+ + NADH  (cytosol)
   Genes: HSD3B1 or HSD3B2
   KEGG R03327; MetaNetX MNXR100728 Closed in the default model.

66. MAR01989, EC 1.14.15.4
   17alpha-hydroxyprogesterone + H+ + NADPH + O2 => 21-deoxycortisol + H2O + NADP+  (cytosol)
   Genes: CYP11B1 or CYP11B2
   KEGG R03329; MetaNetX MNXR108097 Closed in the default model.

67. MAR07974, EC 2.8.2.14
   5-alpha-dihydrotestosterone + PAPS => 5alpha-dihydrotestosterone-sulfate + H+ + PAP  (cytosol)
   Genes: SULT2A1
   MetaNetX MNXR95058 Closed in the default model.

68. MAR07978, EC 2.8.2.14
   PAPS + testosterone => H+ + PAP + testosterone sulfate  (cytosol)
   Genes: SULT2A1
   MetaNetX MNXR104957 Closed in the default model.

69. MAR07980, EC 2.4.1.17
   etiocholanolone + UDP-glucuronate => etiocholan-3alpha-ol-17-one 3-glucuronide + UDP  (endoplasmic reticulum)
   Genes: UGT1A1 or UGT1A8 or UGT1A10
   KEGG R04352; MetaNetX MNXR105103

70. MAR07987, EC 2.4.1.17
   5-alpha-dihydrotestosterone + UDP-glucuronate => 5alpha-dihydrotestosterone-glucuronide + UDP  (endoplasmic reticulum)
   Genes: UGT2B28 or UGT2B4 or UGT1A1 or UGT1A8 or UGT1A10
   MetaNetX MNXR105105

71. UDP-Glucuronosyltransferase 1-10 Precursor, Microsomal, EC 2.4.1.17
   bilirubin + UDP-glucuronate <=> bilirubin-monoglucuronoside + UDP  (endoplasmic reticulum)
   Genes: UGT1A8
   Evidence: PMID 7945246
   MetaNetX MNXR96258

72. Hydroxylation of Androst-4-Ene-3, 17-Dione, EC 1.14.14.1
   4-androstene-3,17-dione + H+ + NADPH + O2 => H2O + NADP+ + 19-Hydroxyandrost-4-Ene-3,17-Dione  (cytosol)
   Genes: CYP2D6
   Evidence: PMID 21962087 Closed in the default model.

73. ESTR2r, EC 6.2.1.2
   16alpha-hydroxyestrone + H+ + NADH => estriol + NAD+  (endoplasmic reticulum) Closed in the default model.

Genes: ACAA1, EHHADH, HSD17B4, HSD17B10, HADHA, HADH, STS, STARD7, STARD8, STARD13, STAR, STARD9, STARD4, STARD5, STARD6, STARD10, COQ6, CYP2E1, CYP4V2, CYP11A1, CYP21A2, HSD3B1, HSD3B2, CYP11B1, CYP11B2, CYP17A1, SRD5A3, SRD5A1, SRD5A2, AKR1C2, AKR1C1, AKR1C3, AKR1C4, UGT2B10, UGT2A3, UGT2B28, UGT3A1, UGT2B4, UGT1A6, UGT3A2, UGT2B7, UGT2A1, UGT2B15, UGT2B17, UGT2B11, UGT1A5, UGT1A9, UGT1A1, UGT1A8, UGT1A10, UGT1A3, UGT1A7, UGT1A4, TPO, CYP3A43, CYP2D6, CYP3A5, CYP2C18, CYP2J2, CYP19A1, CYP1B1, CYP2C9, CYP2C8, CYP1A1, CYP1A2, CYP4B1, CYP2U1, CYP3A4, CYP3A7, CYP2S1, CYP4F11, CYP4Z1, CYP4F12, CYP4X1, CYP4F8, CYP2B6, CYP2F1, CYP2A13, CYP2A7, CYP2A6, CYP3A7-CYP3A51P, HSD11B1, HSD11B2, HSD17B6, HSD17B2, HSD17B8, CYP2C19, HSD17B1, HSD17B7, HSD17B12, HSD17B11, SULT2A1